# Virion - Bacteriophage lambda - Pseudoalteromonas sp. R3
KEGG pathway psrr03258
Organism: Pseudoalteromonas sp. R3 (Prokaryotes > Bacteria > other Gammaproteobacteria > Pseudoalteromonas)
The steps and any description are KEGG's general ones. This genome's genes are matched to them by orthology.
Class: Genetic Information Processing > Information processing in viruses

Genes:
- ELR70_17625: major capsid protein E [K26961]
- ELR70_17645: phage tail protein [K26964]
- ELR70_17635
- ELR70_17640: #
